One subsystem of Model Exported from COBRA Toolbox (emilpaulitz/PCM), a genome-scale metabolic model of an organism or community that the file does not name: 19 reactions and 9 genes.

1. D-Fructose-1,6-bisphosphate 1-phosphohydrolase, EC 3.1.3.11
   H2O, water + Fructose 1,6-bisphosphate → Orthophosphate + 2 H+, proton + D-Fructose 6-phosphate  (chloroplast)
   Genes: ATTsu_0_3G49730

2. D-glyceraldehyde-3-phosphate:NAD+ oxidoreductase (phosphorylating) (reversible), EC 1.2.1.12
   Nicotinamide adenine dinucleotide - reduced + H+, proton + 3-Phospho-D-glyceroyl phosphate → Orthophosphate + Glyceraldehyde 3-phosphate + Nicotinamide adenine dinucleotide  (chloroplast)
   Genes: ATTsu_0_1G25060

3. D-glyceraldehyde-3-phosphate:NAD+ oxidoreductase (phosphorylating), EC 1.2.1.12
   Orthophosphate + Glyceraldehyde 3-phosphate + Nicotinamide adenine dinucleotide → Nicotinamide adenine dinucleotide - reduced + H+, proton + 3-Phospho-D-glyceroyl phosphate  (chloroplast)
   Genes: ATTsu_0_1G25060

4. D-glyceraldehyde-3-phosphate:NAD+ oxidoreductase (phosphorylating) (reversible), EC 1.2.1.12
   Nicotinamide adenine dinucleotide - reduced + H+, proton + 3-Phospho-D-glyceroyl phosphate → Orthophosphate + Glyceraldehyde 3-phosphate + Nicotinamide adenine dinucleotide  (chloroplast)
   Genes: ATTsu_0_1G71670

5. D-glyceraldehyde-3-phosphate:NAD+ oxidoreductase (phosphorylating), EC 1.2.1.12
   Orthophosphate + Glyceraldehyde 3-phosphate + Nicotinamide adenine dinucleotide → Nicotinamide adenine dinucleotide - reduced + H+, proton + 3-Phospho-D-glyceroyl phosphate  (chloroplast)
   Genes: ATTsu_0_1G71670

6. D-fructose-1,6-bisphosphate D-glyceraldehyde-3-phosphate-lyase (glycerone-phosphate-forming) (reversible), EC 4.1.2.13
   4 H+, proton + glycerone phosphate + Glyceraldehyde 3-phosphate → Fructose 1,6-bisphosphate  (chloroplast)
   Genes: ATTsu_0_2G10150

7. D-fructose-1,6-bisphosphate D-glyceraldehyde-3-phosphate-lyase (glycerone-phosphate-forming), EC 4.1.2.13
   Fructose 1,6-bisphosphate → 4 H+, proton + glycerone phosphate + Glyceraldehyde 3-phosphate  (chloroplast)
   Genes: ATTsu_0_2G10150

8. D-fructose-1,6-bisphosphate D-glyceraldehyde-3-phosphate-lyase (glycerone-phosphate-forming) (reversible), EC 4.1.2.13
   4 H+, proton + glycerone phosphate + Glyceraldehyde 3-phosphate → Fructose 1,6-bisphosphate  (chloroplast)
   Genes: ATTsu_0_2G21220

9. D-fructose-1,6-bisphosphate D-glyceraldehyde-3-phosphate-lyase (glycerone-phosphate-forming), EC 4.1.2.13
   Fructose 1,6-bisphosphate → 4 H+, proton + glycerone phosphate + Glyceraldehyde 3-phosphate  (chloroplast)
   Genes: ATTsu_0_2G21220

10. D-fructose-1,6-bisphosphate D-glyceraldehyde-3-phosphate-lyase (glycerone-phosphate-forming) (reversible), EC 4.1.2.13
   4 H+, proton + glycerone phosphate + Glyceraldehyde 3-phosphate → Fructose 1,6-bisphosphate  (chloroplast)
   Genes: ATTsu_0_4G46170

11. D-fructose-1,6-bisphosphate D-glyceraldehyde-3-phosphate-lyase (glycerone-phosphate-forming), EC 4.1.2.13
   Fructose 1,6-bisphosphate → 4 H+, proton + glycerone phosphate + Glyceraldehyde 3-phosphate  (chloroplast)
   Genes: ATTsu_0_4G46170

12. ATP:3-phospho-D-glycerate 1-phosphotransferase (reversible), EC 2.7.2.3
   Adenosine 5-diphosphate + 3-Phospho-D-glyceroyl phosphate → Adenosine 5-triphosphate + 3-Phosphoglycerate  (chloroplast)
   Genes: ATTsu_0_1G51550

13. ATP:3-phospho-D-glycerate 1-phosphotransferase, EC 2.7.2.3
   Adenosine 5-triphosphate + 3-Phosphoglycerate → Adenosine 5-diphosphate + 3-Phospho-D-glyceroyl phosphate  (chloroplast)
   Genes: ATTsu_0_1G51550

14. ATP:3-phospho-D-glycerate 1-phosphotransferase (reversible), EC 2.7.2.3
   Adenosine 5-diphosphate + 3-Phospho-D-glyceroyl phosphate → Adenosine 5-triphosphate + 3-Phosphoglycerate  (chloroplast)
   Genes: ATTsu_0_3G21660

15. ATP:3-phospho-D-glycerate 1-phosphotransferase, EC 2.7.2.3
   Adenosine 5-triphosphate + 3-Phosphoglycerate → Adenosine 5-diphosphate + 3-Phospho-D-glyceroyl phosphate  (chloroplast)
   Genes: ATTsu_0_3G21660

16. UDP-glucose:D-fructose-6-phosphate 2-alpha-D-glucosyltransferase
   UDP-Glucose + D-Fructose 6-phosphate → Uridine diphosphate + H+, proton + Sucrose 6'-phosphate  (chloroplast)
   Note: Evidence and GPR from Uniprot or BRENDA

17. sucrose-6F-phosphate phosphohydrolase
   H2O, water + Sucrose 6'-phosphate → Orthophosphate + 2 H+, proton + Sucrose  (chloroplast)
   Note: Evidence and GPR from Uniprot or BRENDA

18. alpha-D-Glucose 6-phosphate ketol-isomerase (reversible), EC 5.3.1.9
   D-Fructose 6-phosphate → alpha-D-Glucose 6-phosphate  (chloroplast)
   Genes: ATTsu_0_4G31750

19. alpha-D-Glucose 6-phosphate ketol-isomerase, EC 5.3.1.9
   alpha-D-Glucose 6-phosphate → D-Fructose 6-phosphate  (chloroplast)
   Genes: ATTsu_0_4G31750

Subsystem: MetaCyc:sucrose biosynthesis I (from photosynthesis)